Carbon metabolism - Methanosarcina flavescens
KEGG pathway mfz01200
Organism: Methanosarcina flavescens (Prokaryotes > Archaea > Methanobacteriota > Methanosarcina)
The steps and any description are KEGG's general ones. This genome's genes are matched to them by orthology.
Class: Pathway map

Carbon metabolism is the most basic aspect of life. This map presents an overall view of central carbon metabolism, where the number of carbons is shown for each compound denoted by a circle, excluding a cofactor (CoA, CoM, THF, or THMPT) that is replaced by an asterisk. The map contains carbon utilization pathways of glycolysis (map00010), pentose phosphate pathway (map00030), and citrate cycle (map00020), and six known carbon fixation pathways (map00710 and map00720) as well as some pathways of methane metabolism (map00680). The six carbon fixation pathways are: (1) reductive pentose phosphate cycle (Calvin cycle) in plants and cyanobacteria that perform oxygenic photosynthesis, (2) reductive citrate cycle in photosynthetic green sulfur bacteria and some chemolithoautotrophs, (3) 3-hydroxypropionate bi-cycle in photosynthetic green nonsulfur bacteria, two variants of 4-hydroxybutyrate pathways in Crenarchaeota called (4) hydroxypropionate-hydroxybutyrate cycle and (5) dicarboxylate-hydroxybutyrate cycle, and (6) reductive acetyl-CoA pathway in methanogenic bacteria.

Methanogenesis, CO2 => methane (module M00567, complete in this genome)
1) CO2 <=> Formylmethanofuran. Formylmethanofuran + 2 Oxidized ferredoxin + H2O <=> Methanofuran + 2 Reduced ferredoxin + CO2 + 2 H+ (R03015, EC 1.2.7.12). Catalysed by formylmethanofuran dehydrogenase subunit A: AOB57_008020, AOB57_009865; formylmethanofuran dehydrogenase subunit B: AOB57_000380, AOB57_008035, AOB57_009870; formylmethanofuran dehydrogenase subunit C: AOB57_008025, AOB57_009860; formylmethanofuran dehydrogenase subunit D: AOB57_000385, AOB57_008030, AOB57_009875; 4Fe-4S ferredoxin: AOB57_000360, AOB57_008015; 4Fe-4S ferredoxin: AOB57_000375, AOB57_004690; formylmethanofuran dehydrogenase subunit E: AOB57_005100, AOB57_008010.
2) Formylmethanofuran => 5-Formyl-5,6,7,8-tetrahydromethanopterin. Formylmethanofuran + 5,6,7,8-Tetrahydromethanopterin <=> Methanofuran + 5-Formyl-5,6,7,8-tetrahydromethanopterin (R03390, EC 2.3.1.101). Catalysed by formylmethanofuran--tetrahydromethanopterin N-formyltransferase: fhcD (AOB57_008395).
3) 5-Formyl-5,6,7,8-tetrahydromethanopterin <=> 5,10-Methenyltetrahydromethanopterin. 5,10-Methenyltetrahydromethanopterin + H2O <=> 5-Formyl-5,6,7,8-tetrahydromethanopterin + H+ (R03464, EC 3.5.4.27). Catalysed by methenyltetrahydromethanopterin cyclohydrolase: mch (AOB57_000035).
4) 5,10-Methenyltetrahydromethanopterin => 5,10-Methylenetetrahydromethanopterin. 5,10-Methylenetetrahydromethanopterin + Coenzyme F420 + H+ <=> 5,10-Methenyltetrahydromethanopterin + Reduced coenzyme F420 (R04456, EC 1.5.98.1). Catalysed by methylenetetrahydromethanopterin dehydrogenase: AOB57_007795.
5) 5,10-Methylenetetrahydromethanopterin => 5-Methyl-5,6,7,8-tetrahydromethanopterin. 5,10-Methylenetetrahydromethanopterin + Reduced coenzyme F420 <=> 5-Methyl-5,6,7,8-tetrahydromethanopterin + Coenzyme F420 (R04464, EC 1.5.98.2). Catalysed by 5,10-methylenetetrahydromethanopterin reductase: mer (AOB57_003480).
6) 5-Methyl-5,6,7,8-tetrahydromethanopterin + Coenzyme M => 2-(Methylthio)ethanesulfonate. 5-Methyl-5,6,7,8-tetrahydromethanopterin + Coenzyme M + 2 Sodium cation(side 1) <=> 5,6,7,8-Tetrahydromethanopterin + 2-(Methylthio)ethanesulfonate + 2 Sodium cation(side 2) (R04347, EC 7.2.1.4). Catalysed by tetrahydromethanopterin S-methyltransferase subunit A: AOB57_002455, mtrA (AOB57_009415); tetrahydromethanopterin S-methyltransferase subunit B: AOB57_009410; tetrahydromethanopterin S-methyltransferase subunit C: mtrC (AOB57_009405); tetrahydromethanopterin S-methyltransferase subunit D: mtrD (AOB57_009400); tetrahydromethanopterin S-methyltransferase subunit E: AOB57_009395; tetrahydromethanopterin S-methyltransferase subunit F: AOB57_009420; tetrahydromethanopterin S-methyltransferase subunit G: mtrG (AOB57_009425); tetrahydromethanopterin S-methyltransferase subunit H: mtrH (AOB57_002460), mtrH (AOB57_009430).
7) 2-(Methylthio)ethanesulfonate + Coenzyme B => Methane + Coenzyme M 7-mercaptoheptanoylthreonine-phosphate heterodisulfide. Coenzyme B + 2-(Methylthio)ethanesulfonate <=> Coenzyme M 7-mercaptoheptanoylthreonine-phosphate heterodisulfide + Methane (R04541, EC 2.8.4.1). Catalysed by methyl-coenzyme M reductase alpha subunit: mcrA (AOB57_007335); methyl-coenzyme M reductase beta subunit: mcrB (AOB57_007315); methyl-coenzyme M reductase gamma subunit: mcrG (AOB57_007330).
8) Coenzyme M 7-mercaptoheptanoylthreonine-phosphate heterodisulfide => Coenzyme B + Coenzyme M. Coenzyme B + Coenzyme M + 2 Oxidized ferredoxin <=> Coenzyme M 7-mercaptoheptanoylthreonine-phosphate heterodisulfide + 2 Reduced ferredoxin + 2 H+ (R11931, EC 1.8.7.3). Catalysed by heterodisulfide reductase subunit A2: AOB57_000365; heterodisulfide reductase subunit B2: hdrB (AOB57_006960); heterodisulfide reductase subunit C2: hdrC (AOB57_006955); heterodisulfide reductase subunit A1: AOB57_002775; heterodisulfide reductase subunit B1: AOB57_002765; heterodisulfide reductase subunit C1: AOB57_002770. Alternatively: Coenzyme M 7-mercaptoheptanoylthreonine-phosphate heterodisulfide + Dihydromethanophenazine <=> Coenzyme B + Coenzyme M + Methanophenazine (R04540, EC 1.8.98.1). Catalysed by heterodisulfide reductase subunit D: AOB57_004610; heterodisulfide reductase subunit E: AOB57_004615. Alternatively: Coenzyme B + Coenzyme M + 2 Coenzyme F420 + 2 Reduced ferredoxin + 2 H+ <=> Coenzyme M 7-mercaptoheptanoylthreonine-phosphate heterodisulfide + 2 Reduced coenzyme F420 + 2 Oxidized ferredoxin (R11928, EC 1.8.98.4). Catalysed by heterodisulfide reductase subunit A2: AOB57_000365; heterodisulfide reductase subunit B2: hdrB; heterodisulfide reductase subunit C2: hdrC. Alternatively: Coenzyme B + Coenzyme M + 2 Reduced ferredoxin + 2 H+ <=> Coenzyme M 7-mercaptoheptanoylthreonine-phosphate heterodisulfide + 2 Oxidized ferredoxin + 2 Hydrogen (R11943, EC 1.8.98.5). Catalysed by heterodisulfide reductase subunit A2: AOB57_000365; heterodisulfide reductase subunit B2: hdrB; heterodisulfide reductase subunit C2: hdrC. Alternatively: Coenzyme B + Coenzyme M + 2 Reduced ferredoxin + 2 CO2 + 2 H+ <=> Coenzyme M 7-mercaptoheptanoylthreonine-phosphate heterodisulfide + 2 Oxidized ferredoxin + 2 Formate (R11944, EC 1.8.98.6). Catalysed by heterodisulfide reductase subunit A2: AOB57_000365; heterodisulfide reductase subunit B2: hdrB; heterodisulfide reductase subunit C2: hdrC.

Methanogenesis, acetate => methane (module M00357, complete in this genome)
1) Acetate <=> Acetyl phosphate. ATP + Acetate <=> ADP + Acetyl phosphate (R00315, EC 2.7.2.1). Catalysed by acetate kinase: AOB57_011255.
2) Acetyl phosphate <=> Acetyl-CoA. Acetyl-CoA + Orthophosphate <=> CoA + Acetyl phosphate (R00230, EC 2.3.1.8). Catalysed by phosphate acetyltransferase: pta (AOB57_011260).
Alternative to steps 1-2: Acetate => Acetyl-CoA. ATP + Acetate + CoA <=> AMP + Diphosphate + Acetyl-CoA (R00235, EC 6.2.1.1). Catalysed by acetyl-CoA synthetase: AOB57_012365.
3) Acetyl-CoA => 5-Methyl-5,6,7,8-tetrahydromethanopterin. Acetyl-CoA + 5,6,7,8-Tetrahydromethanopterin <=> CoA + 5-Methyl-5,6,7,8-tetrahydromethanopterin + CO (R09096). Catalysed by acetyl-CoA decarbonylase/synthase, CODH/ACS complex subunit beta: cdhC (AOB57_003745); acetyl-CoA decarbonylase/synthase, CODH/ACS complex subunit delta: cdhD (AOB57_003755); acetyl-CoA decarbonylase/synthase, CODH/ACS complex subunit gamma: AOB57_003760.
4) 5-Methyl-5,6,7,8-tetrahydromethanopterin + Coenzyme M => 2-(Methylthio)ethanesulfonate. Reaction R04347 (AOB57_002455, mtrA, AOB57_009410, mtrC, mtrD, AOB57_009395, AOB57_009420, mtrG, mtrH), as in step 6 of module M00567.
5) 2-(Methylthio)ethanesulfonate + Coenzyme B => Methane + Coenzyme M 7-mercaptoheptanoylthreonine-phosphate heterodisulfide. Reaction R04541 (mcrA, mcrB, mcrG), as in step 7 of module M00567.
6) Coenzyme M 7-mercaptoheptanoylthreonine-phosphate heterodisulfide => Coenzyme B + Coenzyme M. Reaction R11931 (AOB57_000365, hdrB, hdrC, AOB57_002775, AOB57_002765, AOB57_002770), as in step 8 of module M00567. Alternatively: Reaction R04540 (AOB57_004610, AOB57_004615), as in step 8 of module M00567. Alternatively: Reaction R11928 (AOB57_000365, hdrB, hdrC), as in step 8 of module M00567. Alternatively: Reaction R11943 (AOB57_000365, hdrB, hdrC), as in step 8 of module M00567. Alternatively: Reaction R11944 (AOB57_000365, hdrB, hdrC), as in step 8 of module M00567.

Glycolysis (Embden-Meyerhof pathway), glucose => pyruvate (module M00001, complete in this genome)
1) alpha-D-Glucose => alpha-D-Glucose 6-phosphate. alpha-D-Glucose + ADP <=> alpha-D-Glucose 6-phosphate + AMP (R09085, EC 2.7.1.147). Catalysed by ADP-dependent phosphofructokinase/glucokinase: AOB57_011160, pfkC (AOB57_011165).
2) alpha-D-Glucose 6-phosphate <=> D-Fructose 6-phosphate (R13199, EC 5.3.1.9). Catalysed by glucose-6-phosphate isomerase, archaeal: AOB57_009810, AOB57_010535.
3) D-Fructose 6-phosphate => D-Fructose 1,6-bisphosphate. ADP + D-Fructose 6-phosphate <=> AMP + D-Fructose 1,6-bisphosphate (R05805, EC 2.7.1.146). Catalysed by ADP-dependent phosphofructokinase/glucokinase: AOB57_011160, pfkC.
4) D-Fructose 1,6-bisphosphate <=> Glycerone phosphate + D-Glyceraldehyde 3-phosphate (R01068, EC 4.1.2.13). Catalysed by fructose-bisphosphate aldolase / 6-deoxy-5-ketofructose 1-phosphate synthase: AOB57_003890; fructose-bisphosphate aldolase / 2-amino-3,7-dideoxy-D-threo-hept-6-ulosonate synthase: AOB57_005170, AOB57_008125.
5) Glycerone phosphate <=> D-Glyceraldehyde 3-phosphate. D-Glyceraldehyde 3-phosphate <=> Glycerone phosphate (R01015, EC 5.3.1.1). Catalysed by triosephosphate isomerase (TIM): tpiA (AOB57_008155).
6) D-Glyceraldehyde 3-phosphate <=> 3-Phospho-D-glyceroyl phosphate. D-Glyceraldehyde 3-phosphate + Orthophosphate + NAD+ <=> 3-Phospho-D-glyceroyl phosphate + NADH + H+ (R01061, EC 1.2.1.59). Catalysed by glyceraldehyde-3-phosphate dehydrogenase (NAD(P)+) (phosphorylating): AOB57_000070. Alternatively: D-Glyceraldehyde 3-phosphate + Orthophosphate + NADP+ <=> 3-Phospho-D-glyceroyl phosphate + NADPH + H+ (R01063, EC 1.2.1.59). Catalysed by glyceraldehyde-3-phosphate dehydrogenase (NAD(P)+) (phosphorylating): AOB57_000070.
7) 3-Phospho-D-glyceroyl phosphate <=> 3-Phospho-D-glycerate. ATP + 3-Phospho-D-glycerate <=> ADP + 3-Phospho-D-glyceroyl phosphate (R01512, EC 2.7.2.3). Catalysed by phosphoglycerate kinase: pgk (AOB57_011230).
8) 3-Phospho-D-glycerate <=> 2-Phospho-D-glycerate. 2-Phospho-D-glycerate <=> 3-Phospho-D-glycerate (R01518, EC 5.4.2.11, 5.4.2.12). Catalysed by 2,3-bisphosphoglycerate-dependent phosphoglycerate mutase: AOB57_014175; 2,3-bisphosphoglycerate-independent phosphoglycerate mutase: AOB57_006655; 2,3-bisphosphoglycerate-independent phosphoglycerate mutase: AOB57_008870.
9) 2-Phospho-D-glycerate <=> Phosphoenolpyruvate. 2-Phospho-D-glycerate <=> Phosphoenolpyruvate + H2O (R00658, EC 4.2.1.11). Catalysed by enolase 1/2/3: AOB57_013320.
10) Phosphoenolpyruvate => Pyruvate. ATP + Pyruvate <=> ADP + Phosphoenolpyruvate (R00200, EC 2.7.1.40). Catalysed by pyruvate kinase: pyk (AOB57_003895).

Methanogenesis, methylamine/dimethylamine/trimethylamine => methane (module M00563, complete in this genome)
1) Methylamine => 2-(Methylthio)ethanesulfonate. Methylamine + Coenzyme M <=> Ammonia + 2-(Methylthio)ethanesulfonate (R09998, EC 2.1.1.247). Catalysed by [methyl-Co(III) methylamine-specific corrinoid protein]:coenzyme M methyltransferase: AOB57_008940; monomethylamine corrinoid protein: AOB57_008935.
2) New starting compound: Dimethylamine => 2-(Methylthio)ethanesulfonate. Dimethylamine + Coenzyme M <=> 2-(Methylthio)ethanesulfonate + Methylamine (R09999, EC 2.1.1.247). Catalysed by [methyl-Co(III) methylamine-specific corrinoid protein]:coenzyme M methyltransferase: AOB57_008940; dimethylamine corrinoid protein: AOB57_005670, AOB57_009660.
3) New starting compound: Trimethylamine => 2-(Methylthio)ethanesulfonate. Trimethylamine + Coenzyme M <=> 2-(Methylthio)ethanesulfonate + Dimethylamine (R09124, EC 2.1.1.247). Catalysed by [methyl-Co(III) methylamine-specific corrinoid protein]:coenzyme M methyltransferase: AOB57_008940; trimethylamine corrinoid protein: AOB57_005070, AOB57_005655, AOB57_009670.
4) 2-(Methylthio)ethanesulfonate + Coenzyme B => Methane + Coenzyme M 7-mercaptoheptanoylthreonine-phosphate heterodisulfide. Reaction R04541 (mcrA, mcrB, mcrG), as in step 7 of module M00567.
5) Coenzyme M 7-mercaptoheptanoylthreonine-phosphate heterodisulfide => Coenzyme B. Reaction R11931 (AOB57_000365, hdrB, hdrC, AOB57_002775, AOB57_002765, AOB57_002770), as in step 8 of module M00567. Alternatively: Reaction R04540 (AOB57_004610, AOB57_004615), as in step 8 of module M00567. Alternatively: Reaction R11928 (AOB57_000365, hdrB, hdrC), as in step 8 of module M00567. Alternatively: Reaction R11943 (AOB57_000365, hdrB, hdrC), as in step 8 of module M00567. Alternatively: Reaction R11944 (AOB57_000365, hdrB, hdrC), as in step 8 of module M00567.

Citrate cycle, first carbon oxidation, oxaloacetate => 2-oxoglutarate (module M00010, complete in this genome)
1) Oxaloacetate + Acetyl-CoA <=> Citrate. Citrate + CoA <=> Acetyl-CoA + H2O + Oxaloacetate (R00351, EC 2.3.3.1, 2.3.3.3). Catalysed by citrate synthase: AOB57_009505; citrate (Re)-synthase: AOB57_007030.
2) Citrate => Isocitrate. Citrate <=> cis-Aconitate + H2O (R01325, EC 4.2.1.3). Catalysed by aconitate hydratase: acnA (AOB57_009500). Then: Isocitrate <=> cis-Aconitate + H2O (R01900, EC 4.2.1.3). Catalysed by aconitate hydratase: acnA. Alternatively: Citrate <=> Isocitrate (R01324, EC 4.2.1.3). Catalysed by aconitate hydratase: acnA.
3) Isocitrate <=> 2-Oxoglutarate. Isocitrate + NAD+ <=> 2-Oxoglutarate + CO2 + NADH + H+ (R00709, EC 1.1.1.41). Catalysed by isocitrate dehydrogenase (NAD+): AOB57_007035.

Acetyl-CoA pathway, CO2 => acetyl-CoA (module M00422, complete in this genome)
1) CO2 <=> CO. CO + H2O + 2 Oxidized ferredoxin <=> CO2 + 2 Reduced ferredoxin + 2 H+ (R07157, EC 1.2.7.4). Catalysed by anaerobic carbon-monoxide dehydrogenase, CODH/ACS complex subunit alpha: cdhA (AOB57_003735); anaerobic carbon-monoxide dehydrogenase, CODH/ACS complex subunit epsilon: cdhB (AOB57_003740); anaerobic carbon-monoxide dehydrogenase iron sulfur subunit: AOB57_001830.
2) CO => Acetyl-CoA. Reaction R09096 (cdhC, cdhD, AOB57_003760), as in step 3 of module M00357. Alternatively: Acetyl-CoA + Tetrahydrosarcinapterin <=> CoA + 5-Methyl-H4SPT + CO (R10219). Catalysed by acetyl-CoA decarbonylase/synthase, CODH/ACS complex subunit beta: cdhC; acetyl-CoA decarbonylase/synthase, CODH/ACS complex subunit delta: cdhD; acetyl-CoA decarbonylase/synthase, CODH/ACS complex subunit gamma: AOB57_003760.

Pentose phosphate pathway, archaea, fructose-6P => ribose-5P (module M00580, complete in this genome)
1) D-Fructose 6-phosphate <=> D-arabino-Hex-3-ulose 6-phosphate. D-arabino-Hex-3-ulose 6-phosphate <=> D-Fructose 6-phosphate (R05339, EC 5.3.1.27). Catalysed by 6-phospho-3-hexuloisomerase: hxlB (AOB57_012310); 3-hexulose-6-phosphate synthase / 6-phospho-3-hexuloisomerase: AOB57_007440.
2) D-arabino-Hex-3-ulose 6-phosphate <=> D-Ribulose 5-phosphate. D-Ribulose 5-phosphate + Formaldehyde <=> D-arabino-Hex-3-ulose 6-phosphate (R05338, EC 4.1.2.43). Catalysed by bifunctional enzyme Fae/Hps: AOB57_008160; 3-hexulose-6-phosphate synthase / 6-phospho-3-hexuloisomerase: AOB57_007440.
3) D-Ribulose 5-phosphate <=> D-Ribose 5-phosphate. D-Ribose 5-phosphate <=> D-Ribulose 5-phosphate (R01056, EC 5.3.1.6). Catalysed by ribose 5-phosphate isomerase A: rpiA (AOB57_012665).

Cysteine biosynthesis, serine => cysteine (module M00021, complete in this genome)
1) L-Serine => O-Acetyl-L-serine. L-Serine + Acetyl-CoA <=> O-Acetyl-L-serine + CoA (R00586, EC 2.3.1.30). Catalysed by serine O-acetyltransferase: cysE (AOB57_000610), AOB57_006560.
2) O-Acetyl-L-serine + Hydrogen sulfide => L-Cysteine. O-Acetyl-L-serine + Hydrogen sulfide <=> L-Cysteine + Acetate (R00897, EC 2.5.1.47). Catalysed by cysteine synthase: cysK (AOB57_000605).

CAM (Crassulacean acid metabolism), dark (module M00168, complete in this genome)
1) Phosphoenolpyruvate + CO2 => Oxaloacetate. Orthophosphate + Oxaloacetate <=> H2O + Phosphoenolpyruvate + CO2 (R00345, EC 4.1.1.31). Catalysed by phosphoenolpyruvate carboxylase: AOB57_014005.
2) Oxaloacetate <=> (S)-Malate. (S)-Malate + NAD+ <=> Oxaloacetate + NADH + H+ (R00342, EC 1.1.1.37). Catalysed by malate dehydrogenase: mdh (AOB57_009800).

Reductive citrate cycle (Arnon-Buchanan cycle) (module M00173, partly present)
1) Acetyl-CoA <=> Pyruvate. 2 Reduced ferredoxin + Acetyl-CoA + CO2 + 2 H+ <=> 2 Oxidized ferredoxin + Pyruvate + CoA (R01196, EC 1.2.7.1, 1.2.7.11). Catalysed by pyruvate ferredoxin oxidoreductase alpha subunit: porA (AOB57_008490); pyruvate ferredoxin oxidoreductase beta subunit: AOB57_008485, AOB57_012690; pyruvate ferredoxin oxidoreductase delta subunit: AOB57_008495; pyruvate ferredoxin oxidoreductase gamma subunit: AOB57_008500; 2-oxoglutarate/2-oxoacid ferredoxin oxidoreductase subunit alpha: AOB57_002715; 2-oxoglutarate/2-oxoacid ferredoxin oxidoreductase subunit beta: AOB57_002720.
2) Pyruvate => Phosphoenolpyruvate. ATP + Pyruvate + H2O <=> AMP + Phosphoenolpyruvate + Orthophosphate (R00199, EC 2.7.9.2). Catalysed by pyruvate, water dikinase: AOB57_001540. Alternatively: ATP + Pyruvate + Orthophosphate <=> AMP + Phosphoenolpyruvate + Diphosphate (R00206, EC 2.7.9.1). Catalysed by pyruvate, orthophosphate dikinase: AOB57_005335.
3) Phosphoenolpyruvate => Oxaloacetate. Reaction R00345 (AOB57_014005), as in step 1 of module M00168.
Alternative to steps 2-3: Pyruvate => Oxaloacetate. ATP + Pyruvate + HCO3- <=> ADP + Orthophosphate + Oxaloacetate (R00344, EC 6.4.1.1). Catalysed by pyruvate carboxylase subunit A: AOB57_004670; pyruvate carboxylase subunit B: oadA (AOB57_004675).
4) Oxaloacetate <=> (S)-Malate. Reaction R00342 (mdh), as in step 2 of module M00168.
5) (S)-Malate <=> Fumarate. (S)-Malate <=> Fumarate + H2O (R01082, EC 4.2.1.2). Catalysed by fumarate hydratase subunit alpha: AOB57_013475; fumarate hydratase subunit beta: AOB57_013480; fumarate hydratase, class II: AOB57_012165.
6) Fumarate <=> Succinate. Quinone + Succinate <=> Hydroquinone + Fumarate (R02164, EC 1.3.5.1). Catalysed by succinate dehydrogenase flavoprotein subunit: AOB57_012175; succinate dehydrogenase iron-sulfur subunit: AOB57_012170.
7) Succinate <=> Succinyl-CoA. Reaction R00405. No gene is listed for this step.
8) Succinyl-CoA <=> 2-Oxoglutarate. 2 Reduced ferredoxin + Succinyl-CoA + CO2 + 2 H+ <=> 2 Oxidized ferredoxin + 2-Oxoglutarate + CoA (R01197, EC 1.2.7.11, 1.2.7.3). Catalysed by 2-oxoglutarate/2-oxoacid ferredoxin oxidoreductase subunit alpha: AOB57_002715; 2-oxoglutarate/2-oxoacid ferredoxin oxidoreductase subunit beta: AOB57_002720.
9) 2-Oxoglutarate <=> Isocitrate. Reaction R00267. No gene is listed for this step.
10) Isocitrate => cis-Aconitate. Reaction R01900 (acnA), as in step 2 of module M00010.
11) cis-Aconitate => Citrate. Reaction R01325 (acnA), as in step 2 of module M00010.
12) Citrate => (3S)-Citryl-CoA. Reaction R01322. No gene is listed for this step.
13) (3S)-Citryl-CoA => Oxaloacetate + Acetyl-CoA. Reaction R00354. No gene is listed for this step.

Reductive pentose phosphate cycle (Calvin cycle) (module M00165, partly present)
1) CO2 + D-Ribulose 1,5-bisphosphate => 3-Phospho-D-glycerate. D-Ribulose 1,5-bisphosphate + CO2 + H2O <=> 2 3-Phospho-D-glycerate (R00024, EC 4.1.1.39). Catalysed by ribulose-bisphosphate carboxylase large chain: rbcL (AOB57_007290).
2) 3-Phospho-D-glycerate <=> 3-Phospho-D-glyceroyl phosphate. Reaction R01512 (pgk), as in step 7 of module M00001.
3) 3-Phospho-D-glyceroyl phosphate <=> D-Glyceraldehyde 3-phosphate. Reaction R01061 (AOB57_000070), as in step 6 of module M00001. Alternatively: Reaction R01063 (AOB57_000070), as in step 6 of module M00001.
4) D-Glyceraldehyde 3-phosphate <=> Glycerone phosphate. Reaction R01015 (tpiA), as in step 5 of module M00001.
5) D-Glyceraldehyde 3-phosphate + Glycerone phosphate <=> D-Fructose 1,6-bisphosphate. Reaction R01068 (AOB57_003890, AOB57_005170, AOB57_008125), as in step 4 of module M00001.
6) D-Fructose 1,6-bisphosphate => D-Fructose 6-phosphate. D-Fructose 1,6-bisphosphate + H2O <=> D-Fructose 6-phosphate + Orthophosphate (R00762, EC 3.1.3.11). Catalysed by fructose-1,6-bisphosphatase II: glpX (AOB57_010870).
7) D-Fructose 6-phosphate + D-Glyceraldehyde 3-phosphate <=> D-Erythrose 4-phosphate + D-Xylulose 5-phosphate. Reaction R01067. No gene is listed for this step.
8) D-Erythrose 4-phosphate + Glycerone phosphate => Sedoheptulose 1,7-bisphosphate. Reaction R01829. No gene is listed for this step.
9) From the product of step 7: D-Erythrose 4-phosphate + D-Fructose 6-phosphate <=> Sedoheptulose 7-phosphate + D-Glyceraldehyde 3-phosphate. Reaction R08575. No gene is listed for this step.
10) From the product of step 8: Sedoheptulose 1,7-bisphosphate => Sedoheptulose 7-phosphate. Reaction R01845. No gene is listed for this step.
11) Sedoheptulose 7-phosphate + D-Glyceraldehyde 3-phosphate <=> D-Ribose 5-phosphate + D-Xylulose 5-phosphate. Reaction R01641. No gene is listed for this step.
12) D-Ribose 5-phosphate <=> D-Ribulose 5-phosphate. Reaction R01056 (rpiA), as in step 3 of module M00580.
13) From the product of step 11: D-Xylulose 5-phosphate <=> D-Ribulose 5-phosphate. Reaction R01529. No gene is listed for this step.
14) D-Ribulose 5-phosphate => D-Ribulose 1,5-bisphosphate. Reaction R01523. No gene is listed for this step.

Serine biosynthesis, glycerate-3P => serine (module M00020, partly present)
1) 3-Phospho-D-glycerate => 3-Phosphonooxypyruvate. 3-Phospho-D-glycerate + NAD+ <=> 3-Phosphonooxypyruvate + NADH + H+ (R01513, EC 1.1.1.95). Catalysed by D-3-phosphoglycerate dehydrogenase / 2-oxoglutarate reductase: AOB57_005425.
2) 3-Phosphonooxypyruvate => O-Phospho-L-serine. Reaction R04173. No gene is listed for this step.
3) O-Phospho-L-serine => L-Serine. O-Phospho-L-serine + H2O <=> L-Serine + Orthophosphate (R00582, EC 3.1.3.3). Catalysed by phosphoserine phosphatase: serB (AOB57_007805).

Further reactions
Acetoacetyl-CoA <=> Acetyl-CoA. 2 Acetyl-CoA <=> CoA + Acetoacetyl-CoA (R00238, EC 2.3.1.9). Catalysed by acetyl-CoA C-acetyltransferase: AOB57_006540.
D-Ribulose 1,5-bisphosphate => 2-Phosphoglycolate + 3-Phospho-D-glycerate. D-Ribulose 1,5-bisphosphate + Oxygen <=> 3-Phospho-D-glycerate + 2-Phosphoglycolate (R03140, EC 4.1.1.39). Catalysed by ribulose-bisphosphate carboxylase large chain: rbcL.
Hydrogen peroxide => Oxygen. 2 Hydrogen peroxide <=> Oxygen + 2 H2O (R00009, EC 1.11.1.6). Catalysed by catalase: AOB57_000935, AOB57_009725, AOB57_012460.
Glycine => L-Serine. 5,10-Methylenetetrahydrofolate + Glycine + H2O <=> Tetrahydrofolate + L-Serine (R00945, EC 2.1.2.1). Catalysed by glycine hydroxymethyltransferase: AOB57_011015.
(S)-Malate <=> Pyruvate. (S)-Malate + NAD+ <=> Pyruvate + CO2 + NADH + H+ (R00214, EC 1.1.1.38). Catalysed by malate dehydrogenase (oxaloacetate-decarboxylating): AOB57_000870.
10-Formyltetrahydrofolate => 5,10-Methenyltetrahydrofolate. 5,10-Methenyltetrahydrofolate + H2O <=> 10-Formyltetrahydrofolate + H+ (R01655, EC 3.5.4.9). Catalysed by methylenetetrahydrofolate dehydrogenase (NADP+) / methenyltetrahydrofolate cyclohydrolase: AOB57_011010.
5,10-Methenyltetrahydrofolate => 5,10-Methylenetetrahydrofolate. 5,10-Methylenetetrahydrofolate + NADP+ <=> 5,10-Methenyltetrahydrofolate + NADPH (R01220, EC 1.5.1.5). Catalysed by methylenetetrahydrofolate dehydrogenase (NADP+) / methenyltetrahydrofolate cyclohydrolase: AOB57_011010.
5,10-Methylenetetrahydrofolate => 5-Methyltetrahydrofolate. 5-Methyltetrahydrofolate + NAD+ <=> 5,10-Methylenetetrahydrofolate + NADH + H+ (R07168, EC 1.5.1.54). Catalysed by methylenetetrahydrofolate reductase (NADH): AOB57_010995.
5-Methyltetrahydrofolate + CO => Acetyl-CoA + Tetrahydrofolate. Tetrahydrofolate + Acetyl-CoA <=> 5-Methyltetrahydrofolate + CoA + CO (R10243, EC 2.1.1.258, 2.3.1.169). Catalysed by acetyl-CoA decarbonylase/synthase, CODH/ACS complex subunit delta: cdhD; acetyl-CoA decarbonylase/synthase, CODH/ACS complex subunit gamma: AOB57_003760.
Methanol => 2-(Methylthio)ethanesulfonate. Methanol + Coenzyme M <=> 2-(Methylthio)ethanesulfonate + H2O (R09098, EC 2.1.1.246, 2.1.1.90). Catalysed by methanol---5-hydroxybenzimidazolylcobamide Co-methyltransferase: AOB57_002020, AOB57_005220, AOB57_007940; [methyl-Co(III) methanol/glycine betaine-specific corrinoid protein]:coenzyme M methyltransferase: AOB57_002025, AOB57_007965, AOB57_010270; methanol corrinoid protein: AOB57_002015, AOB57_005225, AOB57_007945.
D-Ribose 5-phosphate <=> 5-Phospho-alpha-D-ribose 1-diphosphate. ATP + D-Ribose 5-phosphate <=> AMP + 5-Phospho-alpha-D-ribose 1-diphosphate (R01049, EC 2.7.6.1). Catalysed by ribose-phosphate pyrophosphokinase: AOB57_003100.
2-Oxoglutarate <=> L-Glutamate. L-Glutamate + NADP+ + H2O <=> 2-Oxoglutarate + Ammonia + NADPH + H+ (R00248, EC 1.4.1.3). Catalysed by glutamate dehydrogenase (NAD(P)+): AOB57_000440, AOB57_011350.
(Z)-But-2-ene-1,2,3-tricarboxylate <=> (2S,3R)-3-Hydroxybutane-1,2,3-tricarboxylate. (2S,3R)-3-Hydroxybutane-1,2,3-tricarboxylate <=> (Z)-But-2-ene-1,2,3-tricarboxylate + H2O (R04425, EC 4.2.1.99). Catalysed by aconitate hydratase A / 2-methylisocitrate dehydratase: acnA.
D-Glyceraldehyde => D-Glycerate. D-Glyceraldehyde + H2O + Oxidized ferredoxin <=> D-Glycerate + H+ + Reduced ferredoxin (R08571, EC 1.2.7.5). Catalysed by aldehyde:ferredoxin oxidoreductase: AOB57_000510, AOB57_006750.
alpha-D-Glucose 6-phosphate <=> beta-D-Fructose 6-phosphate (R02740, EC 5.3.1.9). Catalysed by glucose-6-phosphate isomerase, archaeal: AOB57_009810, AOB57_010535.
Formylmethanofuran => Formate. Formylmethanofuran + H2O <=> Formate + Methanofuran (R08060, EC 1.2.7.12). Catalysed by formylmethanofuran dehydrogenase subunit A: AOB57_008020, AOB57_009865; formylmethanofuran dehydrogenase subunit B: AOB57_000380, AOB57_008035, AOB57_009870; formylmethanofuran dehydrogenase subunit C: AOB57_008025, AOB57_009860; formylmethanofuran dehydrogenase subunit D: AOB57_000385, AOB57_008030, AOB57_009875; 4Fe-4S ferredoxin: AOB57_000360, AOB57_008015; 4Fe-4S ferredoxin: AOB57_000375, AOB57_004690; formylmethanofuran dehydrogenase subunit E: AOB57_005100, AOB57_008010.
Links Coenzyme M + 5-Methyl-H4SPT and 2-(Methylthio)ethanesulfonate + Tetrahydrosarcinapterin. 5-Methyl-H4SPT + Coenzyme M + 2 Sodium cation(side 1) <=> Tetrahydrosarcinapterin + 2-(Methylthio)ethanesulfonate + 2 Sodium cation(side 2) (R12291, EC 7.2.1.4). Catalysed by tetrahydromethanopterin S-methyltransferase subunit A: AOB57_002455, mtrA; tetrahydromethanopterin S-methyltransferase subunit B: AOB57_009410; tetrahydromethanopterin S-methyltransferase subunit C: mtrC; tetrahydromethanopterin S-methyltransferase subunit D: mtrD; tetrahydromethanopterin S-methyltransferase subunit E: AOB57_009395; tetrahydromethanopterin S-methyltransferase subunit F: AOB57_009420; tetrahydromethanopterin S-methyltransferase subunit G: mtrG; tetrahydromethanopterin S-methyltransferase subunit H: mtrH.
Formaldehyde => 5,10-Methylenetetrahydromethanopterin. 5,6,7,8-Tetrahydromethanopterin + Formaldehyde <=> 5,10-Methylenetetrahydromethanopterin + H2O (R08058, EC 4.2.1.147). Catalysed by 5,6,7,8-tetrahydromethanopterin hydro-lyase: fae (AOB57_002495); bifunctional enzyme Fae/Hps: AOB57_008160.

Modules complete in this genome
Cysteine biosynthesis, serine => cysteine (M00021)
Methanogenesis, methanol => methane (M00356)
Methanogenesis, acetate => methane (M00357)
Citrate cycle, first carbon oxidation, oxaloacetate => 2-oxoglutarate (M00010)
Glycolysis, core module involving three-carbon compounds (M00002)
PRPP biosynthesis, ribose-5P => PRPP (M00005)
Glycolysis (Embden-Meyerhof pathway), glucose => pyruvate (M00001)
Acetyl-CoA pathway, CO2 => acetyl-CoA (M00422)
Methanogenesis, methylamine/dimethylamine/trimethylamine => methane (M00563)
Methanogenesis, CO2 => methane (M00567)
Phosphate acetyltransferase-acetate kinase pathway, acetyl-CoA => acetate (M00579)
Pentose phosphate pathway, archaea, fructose-6P => ribose-5P (M00580)
CAM (Crassulacean acid metabolism), dark (M00168)
Pyruvate oxidation, pyruvate => acetyl-CoA (M00307)
